One subsystem of Acidithiobacillus_caldus_ac_classic_2_SEED_model (wupeng1998/Acidithiobacillus-Ameehan), a genome-scale metabolic model of Acidithiobacillus caldus: 19 reactions and 19 genes.
The model file names no subsystems; reactions are grouped by the subsystem or pathway that their identifiers have in BiGG, VMH, KEGG or MetaCyc, so a group may be only a fragment of its pathway.

reaction | equation | compartment | EC | gene rule | PMID
ATP:shikimate 3-phosphotransferase | ATP + Shikimate <=> ADP + H+ + 3-phosphoshikimate | cytosol_0 | 2.7.1.71 | fig|6666666.949559.peg.1802 | -
Phosphoenolpyruvate 3 phosphoshikimate 5 O 1 carboxyvinyl transferase | Phosphoenolpyruvate + 3-phosphoshikimate <=> Phosphate + 5-O--1-Carboxyvinyl-3-phosphoshikimate | cytosol_0 | 2.5.1.19 | fig|6666666.949559.peg.1925 | -
5 O 1 Carboxyvinyl 3 phosphoshikimate phosphate lyase chorismate forming | 5-O--1-Carboxyvinyl-3-phosphoshikimate => Phosphate + Chorismate | cytosol_0 | 4.2.3.5 | fig|6666666.949559.peg.2313 | -
Chorismate pyruvate-lyase (amino-accepting) | L-Glutamine + Chorismate => Pyruvate + L-Glutamate + H+ + Anthranilate | cytosol_0 | 4.1.3.27 | fig|6666666.949559.peg.1083 and fig|6666666.949559.peg.1084 | -
N 5 Phospho D ribosylanthranilate pyrophosphate phosphoribosyl transferase | Anthranilate + PRPP => PPi + H+ + N-5-phosphoribosyl-anthranilate | cytosol_0 | 2.4.2.18 | fig|6666666.949559.peg.1085 | -
N-(5-Phospho-beta-D-ribosyl)anthranilate ketol-isomerase | N-5-phosphoribosyl-anthranilate <=> 1-(2-carboxyphenylamino)-1-deoxyribulose 5-phosphate | cytosol_0 | 5.3.1.24 | fig|6666666.949559.peg.2001 | -
1 2 Carboxyphenylamino 1 deoxy D ribulose 5 phosphate carboxy lyasecyclizing | H+ + 1-(2-carboxyphenylamino)-1-deoxyribulose 5-phosphate => H2O + CO2 + Indoleglycerol phosphate | cytosol_0 | 4.1.1.48 | fig|6666666.949559.peg.1086 | -
1S 2R 1 C indol 3 ylglycerol 3 phosphate D glyceraldehyde 3 phosphate lyase | Indoleglycerol phosphate <=> Glyceraldehyde3-phosphate + indol | cytosol_0 | 4.1.2.8, 4.2.1.20 | (fig|6666666.949559.peg.2003 and fig|6666666.949559.peg.2002) or fig|6666666.949559.peg.699 | -
L serine hydro lyase adding indole L tryptophan forming | L-Serine + indol => H2O + L-Tryptophan | cytosol_0 | 4.2.1.122, 4.2.1.20 | (fig|6666666.949559.peg.2003 and fig|6666666.949559.peg.2002) or fig|6666666.949559.peg.699 | -
chorismate pyruvate lyase amino accepting anthranilate forming | NH3 + Chorismate => H2O + Pyruvate + H+ + Anthranilate | cytosol_0 | 4.1.3.27 | fig|6666666.949559.peg.1083 and fig|6666666.949559.peg.1084 | -
Chorismate pyruvatemutase | Chorismate => Prephenate | cytosol_0 | 5.4.99.5 | unknown gene | -
Prephenate:NAD+ oxidoreductase(decarboxylating) | NAD + Prephenate => NADH + CO2 + p-hydroxyphenylpyruvate | cytosol_0 | 1.3.1.12 | fig|6666666.949559.peg.1924 | -
Prephenate:NADP+ oxidoreductase(decarboxylating) | NADP + Prephenate => NADPH + CO2 + p-hydroxyphenylpyruvate | cytosol_0 | 1.3.1.13 | fig|6666666.949559.peg.1924 | -
prephenate hydro lyase decarboxylating phenylpyruvate forming | H+ + Prephenate => H2O + CO2 + Phenylpyruvate | cytosol_0 | 4.2.1.51, 4.2.1.91 | fig|6666666.949559.peg.1921 | -
L arogenate 2 oxoglutarate aminotransferase | Oxaloacetate + Pretyrosine <=> L-Aspartate + Prephenate | cytosol_0 | 2.6.1.57, 2.6.1.78 | fig|6666666.949559.peg.1922 | -
Shikimate NADP plus 3 oxidoreductase | NADP + Shikimate <=> NADPH + H+ + 3-Dehydroshikimate | cytosol_0 | 1.1.1.25, 1.1.1.282 | fig|6666666.949559.peg.768 | -
Phosphoenolpyruvate D erythrose 4 phosphate C 1 carboxyvinyltransferase phosphate hydrolysing 2 carboxy 2 oxoethyl forming | H2O + Phosphoenolpyruvate + D-Erythrose4-phosphate => Phosphate + DAHP | cytosol_0 | 2.5.1.54, 4.1.2.15 | (fig|6666666.949559.peg.1923 or fig|6666666.949559.peg.295) and unknown genes | -
2 Dehydro 3 deoxy D arabino heptonate 7 phosphate phosphate lyase cyclyzing | DAHP => Phosphate + 5-Dehydroquinate | cytosol_0 | 4.2.3.4 | fig|6666666.949559.peg.1801 | -
3-Dehydroquinate hydro-lyase | 5-Dehydroquinate => H2O + 3-Dehydroshikimate | cytosol_0 | 4.2.1.10 | fig|6666666.949559.peg.800 | -

Genes: fig|6666666.949559.peg.2003, fig|6666666.949559.peg.2002, fig|6666666.949559.peg.699, fig|6666666.949559.peg.1802, fig|6666666.949559.peg.1924, fig|6666666.949559.peg.1801, fig|6666666.949559.peg.1083, fig|6666666.949559.peg.1084, fig|6666666.949559.peg.768, fig|6666666.949559.peg.1921, fig|6666666.949559.peg.2313, fig|6666666.949559.peg.1922, fig|6666666.949559.peg.2001, fig|6666666.949559.peg.1085, fig|6666666.949559.peg.1925, fig|6666666.949559.peg.800, fig|6666666.949559.peg.1923, fig|6666666.949559.peg.295, fig|6666666.949559.peg.1086

Subsystem: Phenylalanine, tyrosine and tryptophan biosynthesis